Toluene degradation in Sinorhizobium meliloti (strain AK83)
Subsystem of Path2Models BMID000000140734, a genome-scale metabolic model of Sinorhizobium meliloti (strain AK83). It holds 12 reactions and 19 genes.
The model assigns no subsystems; reactions are grouped by the KEGG pathway of their KEGG reaction, so a group may be only a fragment of its pathway. Arrows are two-way because the pipeline did not curate directions.

1. dienelactone hydrolase, EC 3.1.1.45
   H2O + 3-Chloro-2-methyldienelactone <=> H(+) + 3-chloro-2-methyl-maleylacetate  (intracellular)
   Genes: Sinme_0471

2. dienelactone hydrolase, EC 3.1.1.-, 3.1.1.45
   H2O + 2-chloro-5-methyl-dienelactone <=> H(+) + 2-chloro-5-methyl-maleylacetate  (intracellular)
   Genes: Sinme_0471

3. Toluene,NADPH:oxogen oxidoreductase (3-hydroxylating), EC 1.14.13.-
   H2O + 3-phenylphenol + NADP(+) <=> H(+) + dioxygen + NADPH + toluene  (intracellular)
   Genes: Sinme_2797

4. toluene,NADH:oxygen oxidoreductase (1,2-hydroxylating), EC 1.14.12.11
   H(+) + NADH(2-) + dioxygen + toluene <=> toluene-cis-1,2-dihydrodiol + NAD(+)  (intracellular)
   Genes: Sinme_0500 or Sinme_2576 or Sinme_5131 or Sinme_5132

5. R09201, EC 1.14.12.-
   H(+) + NADH(2-) + dioxygen + 2,4-dichlorotoluene <=> 2,4-dichlorotoluene dihydrodiol + NAD(+)  (intracellular)
   Genes: MetaCyc_GJDT_5196_MONOMER

6. R09213, EC 1.3.1.-
   H(+) + NADH(2-) + 4,6-dichloro-3-methylcatechol <=> 2,4-dichlorotoluene dihydrodiol + NAD(+)  (intracellular)
   Genes: MetaCyc_GJDT_5464_MONOMER

7. R09214, EC 1.13.11.-
   2 H(+) + 3,5-dichloro-2-methyl-muconate <=> dioxygen + 4,6-dichloro-3-methylcatechol  (intracellular)

8. R05599, EC 4.2.1.-
   H2O + (E)-2-benzylidenesuccinyl-CoA(5-) <=> 2-carboxymethyl-3-hydroxyphenylpropionyl-CoA  (intracellular)
   Genes: MetaCyc_GJDT_6025_MONOMER or MetaCyc_GJDT_6511_MONOMER or MetaCyc_GJDT_5061_MONOMER or MetaCyc_GJDT_590_MONOMER or MetaCyc_GJDT_1054_MONOMER or MetaCyc_GJDT_2269_MONOMER or MetaCyc_GJDT_2297_MONOMER or MetaCyc_GJDT_3350_MONOMER or MetaCyc_GJDT_3762_MONOMER

9. 4-Methylmuconolactone lyase (decyclizing), EC 5.5.1.1, 5.5.1.7
   H(+) + 3-methyl-cis,cis-muconate <=> 4-carboxylatomethyl-4-methylbut-2-en-1,4-olide(1-)  (intracellular)
   Genes: MetaCyc_GJDT_6055_MONOMER

10. chloromuconate cycloisomerase, EC 5.5.1.7
   Cl(-) + 2-chloro-5-methyl-dienelactone <=> 3,5-dichloro-2-methyl-muconate  (intracellular)
   Genes: MetaCyc_GJDT_6055_MONOMER

11. chloromuconate chloromuconate, EC 5.5.1.7
   H(+) + 3,5-dichloro-2-methyl-muconate <=> 3,5-dichloro-2-methyl-muconolactone  (intracellular)
   Genes: MetaCyc_GJDT_6055_MONOMER

12. R09226, EC 3.1.1.-, 3.1.1.24
   H2O + 4-methyl-3-oxoadipate-enol-lactone <=> H(+) + 4-methyl-3-oxoadipate  (intracellular)
   Genes: MetaCyc_GJDT_4316_MONOMER